Generated by homology with MetaCyc database (JunGeng/Microbiota-D3): palmitate biosynthesis II (bacteria and plants)
Organism: Anaerobutyricum hallii DSM 3353
9 reactions and 6 genes.

1. (R)-3-hydroxypalmitoyl-[acyl-carrier-protein]:NADP+ oxidoreductase;(R)-3-hydroxypalmitoyl-[acp] reductase (RXN-9540), EC 2.3.1.86, 2.3.1.85, 1.1.1.100
   3-oxohexadecanoyl-acp + NADPH + H+ -> NADP+ + O-(S-3R-hydroxyhexadecanoylpantetheine-4'-phosphoryl)-L-serine residue  (system)
   Genes: KDJ91_RS10380 [WP_005347649.1]

2. crotonyl-[acyl-carrier-protein] reductase (NADH);crotonyl-[acp] reductase (RXN-9657), EC 1.3.1.9
   Crotonyl-ACPs + NADH + H+ -> Butyryl-ACP + NAD+  (system)
   Genes: fabK [WP_005348771.1]

3. (R)-3-hydroxyhexanoyl-[acyl-carrier-protein]:NADP+ oxidoreductase;(R)-3-hydroxyhexanoyl-[acp] reductase (RXN-9518), EC 2.3.1.86, 2.3.1.85, 1.1.1.100
   3-Oxohexanoyl-[acp] + NADPH + H+ -> NADP+ + D-3-Hydroxyhexanoyl-[acp]  (system)
   Genes: KDJ91_RS10380 [WP_005347649.1]

4. acetoacetyl-[acp] reductase;acetoacyl-[acp] reductase;acetoacetyl-[acyl-carrier-protein]:NADPH+ oxidoreductase;acetoacetyl-[acyl-carrier protein] reductase;3-oxoacyl-[acyl-carrier-protein] reductase (RXN-9514), EC 2.3.1.86, 2.3.1.85, 1.1.1.100
   Acetoacetyl-ACP + NADPH + H+ -> Beta-3-hydroxybutyryl-ACPs + NADP+  (system)
   Genes: KDJ91_RS03335 [WP_005343396.1] or KDJ91_RS10380 [WP_005347649.1] or KDJ91_RS07345 [WP_005348204.1] or fabG [WP_005348774.1]

5. (R)-3-hydroxydodecanoyl-[acp] reductase;(R)-3-hydroxydodecanoyl-[acyl-carrier-protein]:NADP+ oxidoreductase (RXN-9532), EC 2.3.1.86, 2.3.1.85, 1.1.1.100
   3-oxododecanoyl-acp + NADPH + H+ -> NADP+ + D-3-Hydroxydodecanoyl-[acp]  (system)
   Genes: KDJ91_RS10380 [WP_005347649.1]

6. (R)-3-hydroxydecanoyl-[acp] reductase;(R)-3-hydroxydecanoyl-[acyl-carrier-protein]:NADP+ oxidoreductase (RXN-9528), EC 2.3.1.86, 2.3.1.85, 1.1.1.100
   3-oxodecanoyl-acp + NADPH + H+ -> (R)-3-Hydroxydecanoyl-[acyl-carrier protein] + NADP+  (system)
   Genes: KDJ91_RS10380 [WP_005347649.1]

7. (R)3-hydroxydecenoyl-[acp]-[acyl-carrier protein]hydro-lyase (trans-Delta2-decenoyl-[acyl-carrier-protein]-forming);(R)-3-hydroxydecanoyl-[acp] dehydratase;(3R)-3-hydroxydecanoyl-[acyl-carrier protein] dehydratase;3-hydroxydecanoyl-[acp] dehydrase;(3R)-3-hydroxydecanoyl-[acp] dehydratase;3-hydroxydecanoyl-[acyl-carrier-protein] dehydratase (RXN-9655), EC 2.3.1.86, 2.3.1.85, 4.2.1.59
   (R)-3-Hydroxydecanoyl-[acyl-carrier protein] -> O-(S-2E-decenoylpantetheine-4'-phosphoryl)-L-serine residue + H2O  (system)
   Genes: fabZ [WP_005348778.1]

8. (R)-3-hydroxyoctanoyl-[acyl-carrier-protein]:NADP+ oxidoreductase;(R)-3-hydroxyoctanoyl-[acp] reductase (RXN-9524), EC 2.3.1.86, 2.3.1.85, 1.1.1.100
   3-oxooctanoyl-acp + NADPH + H+ -> 3-Hydroxy-octanoyl-ACPs + NADP+  (system)
   Genes: KDJ91_RS10380 [WP_005347649.1]

9. (R)-3-hydroxymyristoyl-[acp] reductase;(R)-3-hydroxymyristoyl-[acyl-carrier-protein]:NADP+ oxidoreductase (RXN-9536), EC 2.3.1.86, 2.3.1.85, 1.1.1.100
   3-oxotetradecanoyl-acp + NADPH + H+ -> NADP+ + HMA  (system)
   Genes: KDJ91_RS10380 [WP_005347649.1]